NT5068 (franciscozorrilla/melanie_screen_GEMs): 1 2 Propanediol Catabolism
Organism: an organism or community that the file does not name
3 reactions and 2 genes.
The model file names no subsystems; reactions are grouped by the subsystem or pathway that their identifiers have in BiGG, VMH, KEGG or MetaCyc, so a group may be only a fragment of its pathway.

1. R Propane 1 2 diol dehydratase
   (R)-Propane-1,2-diol => H2O + Propanal  (cytosol)

2. Alcohol dehydrogenase Propanal, EC 1.1.1.202
   H+ + NADH + Propanal <=> NAD+ + 1-Propanol  (cytosol)
   Genes: NZ_CP019962_1_4006

3. Methylmalonate-semialdehyde dehydrogenase (propanol), EC 1.2.1.87
   CoA + NAD+ + Propanal <=> H+ + NADH + Propanoyl-CoA  (cytosol)
   Genes: NZ_CP019962_1_1241